One subsystem of AGORA2 Leptotrichia wadei DSM 19758, a genome-scale metabolic model of Leptotrichia wadei DSM 19758, version 2.01: 16 reactions and 12 genes.
Reactions are grouped by the subsystem they have in other AGORA2 strains.

1. L-aspartate oxidase, EC 1.4.3.16
   L-aspartate + H2O + O2 → Hydrogen peroxide + Ammonium + Oxaloacetate  (cytoplasm)
   Genes: B055_RS0102795

2. L-aspartate oxidase, EC 1.4.3.16
   L-aspartate + Fumarate → H+ + Iminoaspartate + Succinate  (cytoplasm)

3. quinolinate synthase, EC 4.1.99.-
   Dihydroxyacetone phosphate + Iminoaspartate → 2 H2O + phosphate + quinolinate(2-)  (cytoplasm)
   Genes: B055_RS0102800

4. Nicotinate-Nucleotide Diphosphorylase (Carboxylating), EC 2.4.2.19
   2 H+ + 5-Phospho-alpha-D-ribose 1-diphosphate + quinolinate(2-) → CO2 + Nicotinate D-ribonucleotide + Diphosphate  (cytoplasm)
   Genes: B055_RS0102790

5. Nicotinate-Nucleotide Adenylyltransferase, EC 2.7.7.1, 2.7.7.18
   ATP + H+ + Nicotinate D-ribonucleotide → Deamino-NAD+ + Diphosphate  (cytoplasm)

6. NAD synthase (nh3), EC 6.3.1.5, 6.3.5.1
   ATP + Deamino-NAD+ + Ammonium → AMP + H+ + NAD+ + Diphosphate  (cytoplasm)
   Genes: B055_RS0102120

7. Nicotinate-nucleotide dimethylbenzimidazole phosphoribosyltransferase, EC 2.4.2.21
   5,6-Dimethylbenzimidazole + Nicotinate D-ribonucleotide → N1-(5-Phospho-alpha-D-ribosyl)-5,6-dimethylbenzimidazole + H+ + Nicotinate  (cytoplasm)
   Genes: B055_RS0110385

8. NAPRTase, EC 2.4.2.11
   H+ + Nicotinate + 5-Phospho-alpha-D-ribose 1-diphosphate → Nicotinate D-ribonucleotide + Diphosphate  (cytoplasm)
   Genes: B055_RS0102115

9. Nicotinate D-Ribonucleotide Phosphohydrolase, EC 3.1.3.-, 3.1.3.5
   H2O + Nicotinate D-ribonucleotide → Nicotinate D-ribonucleoside + phosphate  (cytoplasm)
   Genes: B055_RS0102780 or B055_RS0102810

10. nucleotide phosphatase, EC 2.4.2.1
   H+ + Nicotinate + alpha-D-Ribose 1-phosphate ⇌ Nicotinate D-ribonucleoside + phosphate  (cytoplasm)
   Genes: B055_RS0101150

11. L-aspartate oxidase, EC 1.4.3.16
   L-aspartate + O2 → Hydrogen peroxide + H+ + Iminoaspartate  (cytoplasm)
   Genes: B055_RS0102795

12. NAD Kinase, EC 2.7.1.23
   ATP + NAD+ → ADP + H+ + NADP+  (cytoplasm)
   Genes: B055_RS0106150

13. NAD kinase (dTTP), EC 2.7.1.23
   dTTP + NAD+ → dTDP + H+ + NADP+  (cytoplasm)
   Genes: B055_RS0106150

14. nicotinamide-nucleotide adenylyltransferase, EC 2.7.7.1, 2.7.7.18
   ATP + H+ + NMN → NAD+ + Diphosphate  (cytoplasm)
   Genes: B055_RS0107015 or B055_RS0104390

15. NMN phosphatase, EC 3.1.3.2
   ADP + H+ + NMN → ATP + N-Ribosylnicotinamide  (cytoplasm)
   Genes: B055_RS0107015 or B055_RS0104390

16. Purine-Nucleoside Phosphorylase, EC 2.4.2.-, 2.4.2.1
   phosphate + N-Ribosylnicotinamide ⇌ H+ + Nicotinamide + alpha-D-Ribose 1-phosphate  (cytoplasm)
   Genes: B055_RS0101150

Genes: B055_RS0102795, B055_RS0106150, B055_RS0102120, B055_RS0102115, B055_RS0107015, B055_RS0104390, B055_RS0110385, B055_RS0102790, B055_RS0101150, B055_RS0102780, B055_RS0102810, B055_RS0102800

Subsystem: NAD metabolism